Cardiolipin Biosynthesis CL(13:0/i-13:0/23:0/24:0) (SMP0197150)

Organism: Homo sapiens
Category: Metabolite Pathway / Metabolic

Description
Cardiolipin (CL) is an important component of the inner mitochondrial membrane where it constitutes about 20% of the total lipid composition. It is essential for the optimal function of numerous enzymes that are involved in mitochondrial energy metabolism (Wikipedia). Cardiolipin biosynthesis occurs mainly in the mitochondria, but there also exists an alternative synthesis route for CDP-diacylglycerol that takes place in the endoplasmic reticulum. This second route may supplement this pathway. All membrane-localized enzymes are coloured dark green in the image. First, dihydroxyacetone phosphate (or glycerone phosphate) from glycolysis is used by the cytosolic enzyme glycerol-3-phosphate dehydrogenase [NAD(+)] to synthesize sn-glycerol 3-phosphate. Second, the mitochondrial outer membrane enzyme glycerol-3-phosphate acyltransferase esterifies an acyl-group to the sn-1 position of sn-glycerol 3-phosphate to form 1-acyl-sn-glycerol 3-phosphate (lysophosphatidic acid or LPA). Third, the enzyme 1-acyl-sn-glycerol-3-phosphate acyltransferase converts LPA into phosphatidic acid (PA or 1,2-diacyl-sn-glycerol 3-phosphate) by esterifying an acyl-group to the sn-2 position of the glycerol backbone. PA is then transferred to the inner mitochondrial membrane to continue cardiolipin synthesis. Fourth, magnesium-dependent phosphatidate cytidylyltransferase catalyzes the conversion of PA into CDP-diacylglycerol. Fifth, CDP-diacylglycerol--glycerol-3-phosphate 3-phosphatidyltransferase synthesizes phosphatidylglycerophosphate (PGP). Sixth, phosphatidylglycerophosphatase and protein-tyrosine phosphatase dephosphorylates PGP to form phosphatidylglycerol (PG). Last, cardiolipin synthase catalyzes the synthesis of cardiolipin by transferring a phosphatidyl group from a second CDP-diacylglycerol to PG. It requires a divalent metal cation cofactor.

References
PMID 16678169, PMID 21173190, PMID 22409430, PMID 18238778, PMID 24549054, PMID 7772607, PMID 14702039, PMID 17974005